One subsystem of Roseibacterium-elongatum (paromita98/RECONSTRUCTION-OF-GENOME-SCALE-METABOLIC-MODEL), a genome-scale metabolic model of Roseicyclus elongatus: 8 reactions and 6 genes.

reaction | equation | compartment | EC | gene rule | PMID
Glycolate:NAD+ oxidoreductase | NAD + Glycolate → H+ + Glyoxalate + NADH | cytosol | 1.1.1.26 | NZ_CP004372_1_366114_365131 | -
L-Serine:glyoxylate aminotransferase | Glyoxalate + L-Serine ⇌ Glycine + Hydroxypyruvate | cytosol | 2.6.1.45 | NZ_CP004372_1_124710_125831 or NZ_CP004372_1_2180685_2181869 | -
5,10-Methylenetetrahydrofolate:glycine hydroxymethyltransferase | H2O + Glycine + 5-10-Methylenetetrahydrofolate ⇌ L-Serine + Tetrahydrofolate | cytosol | 2.1.2.1 | NZ_CP004372_1_3521894_3523150 | -
5,10-methylenetetrahydromethanopterin:glycine hydroxymethyltransferase | L-Serine + H4MPT → H2O + Glycine + 5,10-Methylenetetrahydromethanopterin | cytosol | 2.1.2.1 | NZ_CP004372_1_3521894_3523150 | -
D-Glycerate:NAD+ 2-oxidoreductase | NAD + Glycerate ⇌ H+ + NADH + Hydroxypyruvate | cytosol | 1.1.1.26 | - | -
ATP:(R)-glycerate 2-phosphotransferase | ATP + Glycerate → H+ + ADP + 2-Phospho-D-glycerate | cytosol | 2.7.1.165 | - | -
Glycolate oxidase | Glycolate + Ubiquinone-8 → Glyoxalate + Ubiquinol-8 | cytosol | 1.1.99.14 | NZ_CP004372_1_1581644_1583032 and NZ_CP004372_1_1584271_1585533 | -
Glycolate:(FAD) 2-oxidoreductase | H+ + FAD + Glycolate → Glyoxalate + FADH2 | cytosol | 1.1.99.14 | NZ_CP004372_1_1581644_1583032 and NZ_CP004372_1_1584271_1585533 | -

Subsystem: photorespiration III